A KEGG organism pathway
Organism: Lentilactobacillus buchneri NRRL B-30929 (Prokaryotes > Bacteria > Bacilli > Lentilactobacillus)
The steps and any description are KEGG's general ones. This genome's genes are matched to them by orthology.

[Genes]
Lbuc_1951: peptidase M15D vanX D-ala-D-ala dipeptidase [K08641; EC 3.4.13.22]
Lbuc_0884: D-alanine--D-alanine ligase [K01921; EC 6.3.2.4]
Lbuc_1575: Alanine racemase [K01775; EC 5.1.1.1]
Lbuc_1578: UDP-N-acetylmuramoylalanyl-D-glutamyl-2,6-diaminopimelate/D-alanyl-D-alanyl ligase [K01929; EC 6.3.2.10]
Lbuc_0690: Phospho-N-acetylmuramoyl-pentapeptide-transferase [K01000; EC 2.7.8.13]
Lbuc_0692: UDP-N-acetylglucosamine--N-acetylmuramyl-(pentapeptide) pyrophosphoryl-undecaprenol N-acetylglucosamine transferase [K02563; EC 2.4.1.227]

This pathway is Vancomycin resistance - Lentilactobacillus buchneri NRRL B-30929.
KEGG pathway lbh01502
Class: Human Diseases > Drug resistance: antimicrobial

Vancomycin (VCM) is a glycopeptide antibiotic agent that inhibits the synthesis of peptidolgycan in the production of bacterial cell walls. It is active in most Gram-positive bacteria and acts by binding to the D-Ala-D-Ala C-terminus of pentapeptide, thus blocking the addition of subunits to the peptidoglycan backbone. The resistance to VCM was first described among enterococci in the late 1980s in Europe. Subsequently, vancomycin-resistant enteococci (VRE) have been observed in many countries. The genes encoding resistance are carried on plasmids that can tranfer themselves from cell to cell and on tranponsons that can jump from plamids to the chromosome. Up to now, at least six resistance operon types are characterized, namely VanA, VanB, VanC, VanD, VanE and VanG. The VanA and VanB operons are detected on plasmids or in the chromosome, whereas the rest are found in the chromosome. In addition, Streptomyces, which is non-pathogenic, non-glycopeptide-producing actinomycete, also shows high-level resistance to VCM. In Streptomyces, novel genes (vanK and vanJ) are characterized with no counterparts found in the resistance clusters of pathogenic bacteria. The expression of vancomycin resistance pathway is induced by the VanS-VanR two component system, and D-Ala-D-Lac or D-Ala-D-Ser dipsipeptides are formed in place of D-Ala-D-Ala dipeptide. Thus, VCM cannot bind to pentadepsipeptide[D-Lac] or pentadepsipeptide[D-Ser]. The D-Ala-D-Lac variation shows high levels of resistance to VCM, especially in VanA type, wheras the D-Ala-D-Ser variation shows low levels of resistance. The modified pepidoglycan can interact with cross-linking enzymes (PBPs), thus cell wall is successfully formed.
